One subsystem of Model Exported from COBRA Toolbox (emilpaulitz/PCM), a genome-scale metabolic model of an organism or community that the file does not name: 11 reactions and 3 genes.

1. geranylgeranyl-diphosphate:homogentisate geranylgeranyltransferase, EC 2.5.1.116
   Geranylgeranyl_diphosphate + Homogentisate + 0.448082 prot_standard => Diphosphate, Pyrophosphate + 6-Geranylgeranyl-2-methylbenzene-1,4-diol + CO2, carbon dioxide  (chloroplast)
   Note: Imported from aragem model, gpr from Uniprot

2. delta-tocotrienol lyase (decyclizing) (reversible), EC 5.5.1.24
   6-Geranylgeranyl-2-methylbenzene-1,4-diol + 0.513964 prot_Q94FY7 => delta-Tocotrienol  (chloroplast)
   Genes: At4g32770

3. S-adenosyl-L-methionine:delta-tocotrienol 5-O-methyltransferase, EC 2.1.1.95
   delta-Tocotrienol + S-Adenosylmethionine + 352546 prot_Q9ZSK1 => H+, proton + beta-Tocotrienol + Adenosylhomocysteine  (chloroplast)
   Genes: At1g64970

4. S-adenosyl-L-methionine:gamma-tocotrienol 5-O-methyltransferase (reversible), EC 2.1.1.95
   H+, proton + alpha-Tocotrienol + Adenosylhomocysteine + 352546 prot_Q9ZSK1 => gamma-Tocotrienol + S-Adenosylmethionine  (chloroplast)
   Genes: At1g64970

5. S-adenosyl-L-methionine:gamma-tocotrienol 5-O-methyltransferase, EC 2.1.1.95
   gamma-Tocotrienol + S-Adenosylmethionine + 352546 prot_Q9ZSK1 => H+, proton + alpha-Tocotrienol + Adenosylhomocysteine  (chloroplast)
   Genes: At1g64970

6. S-adenosyl-L-methionine:delta-tocotrienol 5-O-methyltransferase (reversible), EC 2.1.1.95
   H+, proton + beta-Tocotrienol + Adenosylhomocysteine + 352546 prot_Q9ZSK1 => delta-Tocotrienol + S-Adenosylmethionine  (chloroplast)
   Genes: At1g64970

7. delta-tocotrienol lyase (decyclizing), EC 5.5.1.24
   delta-Tocotrienol + 0.476459 prot_Q94FY7 => 6-Geranylgeranyl-2-methylbenzene-1,4-diol  (chloroplast)
   Genes: At4g32770

8. S-adenosyl-L-methionine:6-geranylgeranyl-2-methylbenzene-1,4-diol C3-methyltransferase, EC 2.1.1.295
   6-Geranylgeranyl-2-methylbenzene-1,4-diol + S-Adenosylmethionine + 0.150496 prot_Q9LY74 => H+, proton + 6-Geranylgeranyl-2,3-dimethylbenzene-1,4-diol + Adenosylhomocysteine  (chloroplast)
   Genes: At3g63410

9. S-adenosyl-L-methionine:6-geranylgeranyl-2-methylbenzene-1,4-diol C3-methyltransferase (reversible), EC 2.1.1.295
   H+, proton + 6-Geranylgeranyl-2,3-dimethylbenzene-1,4-diol + Adenosylhomocysteine + 0.136487 prot_Q9LY74 => 6-Geranylgeranyl-2-methylbenzene-1,4-diol + S-Adenosylmethionine  (chloroplast)
   Genes: At3g63410

10. gamma-tocotrienol lyase (decyclizing) (reversible), EC 5.5.1.24
   6-Geranylgeranyl-2,3-dimethylbenzene-1,4-diol + 0.432861 prot_Q94FY7 => gamma-Tocotrienol  (chloroplast)
   Genes: At4g32770

11. gamma-tocotrienol lyase (decyclizing), EC 5.5.1.24
   gamma-Tocotrienol + 0.438621 prot_Q94FY7 => 6-Geranylgeranyl-2,3-dimethylbenzene-1,4-diol  (chloroplast)
   Genes: At4g32770

Genes: At1g64970, At4g32770, At3g63410

Subsystem: MetaCyc:vitamin E biosynthesis (tocotrienols)